One subsystem of Model Exported from COBRA Toolbox (emilpaulitz/PCM), a genome-scale metabolic model of an organism or community that the file does not name: 5 reactions and 5 genes.

1. protoheme,NADPH---hemoprotein reductase:oxygen oxidoreductase (alpha-methene-oxidizing, hydroxylating), EC 1.14.14.18
   3 O2, oxygen + 5 H+, proton + 3 [Reduced NADPH---hemoprotein reductase] + Heme -> 3 H2O, water + 3 [Oxidized NADPH---hemoprotein reductase] + Fe2+ + CO + Biliverdin  (chloroplast)
   Genes: At1g58300 or At1g69720 or At2g26670
   Note: Imported from aragem model, gpr from Uniprot

2. (3Z)-phytochromobilin:ferredoxin oxidoreductase, EC 1.3.7.4
   4 H+, proton + 2 Reduced ferredoxin + Biliverdin -> 2 Oxidized ferredoxin + (3Z)-Phytochromobilin  (chloroplast)
   Genes: At3g09150
   Note: Evidence and GPR from Uniprot or BRENDA

3. protoheme,reduced ferredoxin:oxygen oxidoreductase (alpha-methene-oxidizing, hydroxylating), EC 1.14.15.20
   3 O2, oxygen + 8 H+, proton + 6 Reduced ferredoxin + Heme -> 3 H2O, water + 6 Oxidized ferredoxin + Fe2+ + CO + Biliverdin  (chloroplast)
   Note: Imported from aragem model, gpr from Uniprot

4. pheophorbide-a,ferredoxin:oxygen oxidoreductase (biladiene-forming), EC 1.14.15.17
   O2, oxygen + 2 H+, proton + 2 Reduced ferredoxin + Pheophorbide a -> 2 Oxidized ferredoxin + Red chlorophyll catabolite  (chloroplast)
   Genes: At3g44880
   Note: Imported from aragem model, gpr from Uniprot

5. coproporphyrinogen-III:S-adenosyl-L-methionine oxidoreductase(decarboxylating), EC 1.3.98.3
   2 S-Adenosylmethionine + Coproporphyrinogen_III -> 2 CO2, carbon dioxide + 2 L-Methionine + Protoporphyrinogen_IX + 2 5'-Deoxyadenosine  (chloroplast)
   Note: Evidence and GPR from Uniprot or BRENDA

Subsystem: Porphyrin metabolism